Cell wall biosynthesis in Bacteroides vulgatus ERR2221267
Subsystem of AGORA2 Bacteroides vulgatus ERR2221267, a genome-scale metabolic model of Bacteroides vulgatus ERR2221267, version 2.01. It holds 48 reactions and 17 genes.

reaction | equation | compartment | EC | gene rule | PMID
CDP-glycerol polyglycerophosphate glycerophosphotransferase | N-Acetyl-beta-D-mannosaminyl-1,4-N-acetyl-D- glucosaminyldiphosphoundecaprenol + 45 CDPglycerol ⇌ 45 CMP + 45 H+ + Prenol-45n teichoic acid | cytosol | - | ERR2221267.contigs.RAST.CDS.2063 and unknown gene | -
Polyglycerol-phosphate alpha-glucosyltransferase | Prenol-45n teichoic acid + 45 UDPglucose ⇌ 45 H+ + Prenol-45n teichoic acid-glucose substituted + 45 UDP | cytosol | - | ERR2221267.contigs.RAST.CDS.2168 or ERR2221267.contigs.RAST.CDS.2548 | -
glucosamine-1-phosphate N-acetyltransferase | Acetyl-CoA + D-Glucosamine 1-phosphate → N-Acetyl-D-glucosamine 1-phosphate + CoA + H+ | cytosol | 2.3.1.157 | - | -
glutamine synthetase (uaaAgld) | ATP + Ammonium + Undecaprenyl-diphospho-N-acetylmuramoyl-(N-acetylglucosamine)-L-alanyl-D-glutamyl-L-lysyl-D-alanyl-D-alanine → ADP + H+ + phosphate + Undecaprenyl-diphospho-N-acetylmuramoyl-(N-acetylglucosamine)-L-alanyl-D-glutaminyl-L-lysyl-D-alanyl-D-alanine | cytosol | 6.3.1.2 | ERR2221267.contigs.RAST.CDS.3843 | -
phosphoglucosamine mutase | D-Glucosamine 1-phosphate ⇌ D-Glucosamine 6-phosphate | cytosol | 5.4.2.10 | ERR2221267.contigs.RAST.CDS.832 | -
DTDP-4-Dehydrorhamnose 3, 5-Epimerase | dTDP-4-dehydro-6-deoxy-alpha-D-glucose(2-) → dTDP-4-dehydro-6-deoxy-L-mannose(2-) | cytosol | 5.1.3.13 | ERR2221267.contigs.RAST.CDS.4296 or ERR2221267.contigs.RAST.CDS.2527 | -
myristoyl-lipoteichoic acid synthesis (n=24), linked, unsubstituted | 24 CDPglycerol + Diglucosyl-1,2 dimyristoylglycerol ⇌ 24 CMP + 24 H+ + Myristoyllipoteichoic acid (n=24), linked, unsubstituted | cytosol | 2.7.8.12 | ERR2221267.contigs.RAST.CDS.2063 | -
Myristoyl-lipoteichoic acid synthesis n=24 linked glucose substituted | Myristoyllipoteichoic acid (n=24), linked, unsubstituted + 24 UDPglucose ⇌ 24 H+ + Myristoyllipoteichoic acid (n=24), linked, glucose substituted + 24 UDP | cytosol | - | ERR2221267.contigs.RAST.CDS.2168 or ERR2221267.contigs.RAST.CDS.2548 | -
myristoyl-lipoteichoic acid synthesis (n=24), linked, N-acetylglucosamine substituted | Myristoyllipoteichoic acid (n=24), linked, unsubstituted + 24 UDP-N-acetyl-alpha-D-glucosamine(2-) ⇌ 24 H+ + Myristoyllipoteichoic acid (n=24), linked, N-acetyl-D-glucosamine + 24 UDP | cytosol | 2.7.8.- | ERR2221267.contigs.RAST.CDS.92 | -
palmitoyl-lipoteichoic acid synthesis (n=24), linked, unsubstituted | 24 CDPglycerol + Diglucosyl-1,2 dipalmitoylglycerol ⇌ 24 CMP + 24 H+ + Palmitoyllipoteichoic acid (n=24), linked, unsubstituted | cytosol | 2.7.8.12 | ERR2221267.contigs.RAST.CDS.2063 | -
Palmitoyl-lipoteichoic acid synthesis n=24 linked glucose substituted | Palmitoyllipoteichoic acid (n=24), linked, unsubstituted + 24 UDPglucose ⇌ 24 H+ + Palmitoyllipoteichoic acid (n=24), linked, glucose substituted + 24 UDP | cytosol | - | ERR2221267.contigs.RAST.CDS.2548 or ERR2221267.contigs.RAST.CDS.2168 | -
palmitoyl-lipoteichoic acid synthesis (n=24), linked, N-acetylglucosamine substituted | Palmitoyllipoteichoic acid (n=24), linked, unsubstituted + 24 UDP-N-acetyl-alpha-D-glucosamine(2-) ⇌ 24 H+ + Palmitoyllipoteichoic acid (n=24), linked, N-acetyl-D-glucosamine + 24 UDP | cytosol | 2.7.8.- | ERR2221267.contigs.RAST.CDS.92 | -
stearoyl-lipoteichoic acid synthesis (n=24), linked, unsubstituted | 24 CDPglycerol + Diglucosyl-1,2 distearoylglycerol ⇌ 24 CMP + 24 H+ + Stearoyllipoteichoic acid (n=24), linked, unsubstituted | cytosol | 2.7.8.12 | ERR2221267.contigs.RAST.CDS.2063 | -
Stearoyl-lipoteichoic acsd synthesis n=24 linked glucose substituted | Stearoyllipoteichoic acid (n=24), linked, unsubstituted + 24 UDPglucose ⇌ 24 H+ + Stearoyllipoteichoic acid (n=24), linked, glucose substituted + 24 UDP | cytosol | - | ERR2221267.contigs.RAST.CDS.2548 or ERR2221267.contigs.RAST.CDS.2168 | -
stearoyl-lipoteichoic acid synthesis (n=24), linked, N-acetylglucosamine substituted | Stearoyllipoteichoic acid (n=24), linked, unsubstituted + 24 UDP-N-acetyl-alpha-D-glucosamine(2-) ⇌ 24 H+ + Stearoyllipoteichoic acid (n=24), linked, N-acetyl-D-glucosamine + 24 UDP | cytosol | 2.7.8.- | ERR2221267.contigs.RAST.CDS.92 | -
anteisopentadecanoyl-lipoteichoic acid synthesis (n=24), linked, unsubstituted | 24 CDPglycerol + Diglucosyl-1,2 dianteisopentadecanoylglycerol ⇌ Anteisopentadecanoyllipoteichoic acid (n=24), linked, unsubstituted + 24 CMP + 24 H+ | cytosol | 2.7.8.12 | ERR2221267.contigs.RAST.CDS.2063 | -
Anteisopentadecanoyl-lipoteichoic acid synthesis n=24 linked glucose substituted | Anteisopentadecanoyllipoteichoic acid (n=24), linked, unsubstituted + 24 UDPglucose ⇌ Anteisopentadecanoyllipoteichoic acid (n=24), linked, glucose substituted + 24 H+ + 24 UDP | cytosol | - | ERR2221267.contigs.RAST.CDS.2548 or ERR2221267.contigs.RAST.CDS.2168 | -
anteisopentadecanoyl-lipoteichoic acid synthesis (n=24), linked, N-acetylglucosamine substituted | Anteisopentadecanoyllipoteichoic acid (n=24), linked, unsubstituted + 24 UDP-N-acetyl-alpha-D-glucosamine(2-) ⇌ Anteisopentadecanoyllipoteichoic acid (n=24), linked, N-acetyl-D-glucosamine + 24 H+ + 24 UDP | cytosol | 2.7.8.- | ERR2221267.contigs.RAST.CDS.92 | -
anteisoheptadecanoyl-lipoteichoic acid synthesis (n=24), linked, unsubstituted | 24 CDPglycerol + Diglucosyl-1,2 dianteisoheptadecanoylglycerol ⇌ Anteisoheptadecanoyllipoteichoic acid (n=24), linked, unsubstituted + 24 CMP + 24 H+ | cytosol | 2.7.8.12 | ERR2221267.contigs.RAST.CDS.2063 | -
Anteisoheptadecanoyl-lipoteichoic acid synthesis n=24 linked glucose substituted | Anteisoheptadecanoyllipoteichoic acid (n=24), linked, unsubstituted + 24 UDPglucose ⇌ Anteisoheptadecanoyllipoteichoic acid (n=24), linked, glucose substituted + 24 H+ + 24 UDP | cytosol | - | ERR2221267.contigs.RAST.CDS.2168 or ERR2221267.contigs.RAST.CDS.2548 | -
anteisoheptadecanoyl-lipoteichoic acid synthesis (n=24), linked, N-acetylglucosamine substituted | Anteisoheptadecanoyllipoteichoic acid (n=24), linked, unsubstituted + 24 UDP-N-acetyl-alpha-D-glucosamine(2-) ⇌ Anteisoheptadecanoyllipoteichoic acid (n=24), linked, N-acetyl-D-glucosamine + 24 H+ + 24 UDP | cytosol | 2.7.8.- | ERR2221267.contigs.RAST.CDS.92 | -
isotetradecanoyl-lipoteichoic acid synthesis (n=24), linked, unsubstituted | 24 CDPglycerol + Diglucosyl-1,2 diisotetradecanoylglycerol ⇌ 24 CMP + 24 H+ + Isotetradecanoyllipoteichoic acid (n=24), linked, unsubstituted | cytosol | 2.7.8.12 | ERR2221267.contigs.RAST.CDS.2063 | -
Isotetradecanoyl-lipoteichoic acid synthesis n=24 linked glucose substituted | Isotetradecanoyllipoteichoic acid (n=24), linked, unsubstituted + 24 UDPglucose ⇌ 24 H+ + Isotetradecanoyllipoteichoic acid (n=24), linked, glucose substituted + 24 UDP | cytosol | - | ERR2221267.contigs.RAST.CDS.2168 or ERR2221267.contigs.RAST.CDS.2548 | -
isotetradecanoyl-lipoteichoic acid synthesis (n=24), linked, N-acetylglucosamine substituted | Isotetradecanoyllipoteichoic acid (n=24), linked, unsubstituted + 24 UDP-N-acetyl-alpha-D-glucosamine(2-) ⇌ 24 H+ + Isotetradecanoyllipoteichoic acid (n=24), linked, N-acetyl-D-glucosamine + 24 UDP | cytosol | 2.7.8.- | ERR2221267.contigs.RAST.CDS.92 | -
isopentadecanoyl-lipoteichoic acid synthesis (n=24), linked, unsubstituted | 24 CDPglycerol + Diglucosyl-1,2 diisopentadecanoylglycerol ⇌ 24 CMP + 24 H+ + Isopentadecanoyllipoteichoic acid (n=24), linked, unsubstituted | cytosol | 2.7.8.12 | ERR2221267.contigs.RAST.CDS.2063 | -
Isopentadecanoyl-lipoteichoic acid synthesis n=24 linked glucose substituted | Isopentadecanoyllipoteichoic acid (n=24), linked, unsubstituted + 24 UDPglucose ⇌ 24 H+ + Isopentadecanoyllipoteichoic acid (n=24), linked, glucose substituted + 24 UDP | cytosol | - | ERR2221267.contigs.RAST.CDS.2548 or ERR2221267.contigs.RAST.CDS.2168 | -
isopentadecanoyl-lipoteichoic acid synthesis (n=24), linked, N-acetylglucosamine substituted | Isopentadecanoyllipoteichoic acid (n=24), linked, unsubstituted + 24 UDP-N-acetyl-alpha-D-glucosamine(2-) ⇌ 24 H+ + Isopentadecanoyllipoteichoic acid (n=24), linked, N-acetyl-D-glucosamine + 24 UDP | cytosol | 2.7.8.- | ERR2221267.contigs.RAST.CDS.92 | -
isohexadecanoyl-lipoteichoic acid synthesis (n=24), linked, unsubstituted | 24 CDPglycerol + Diglucosyl-1,2 diisohexadecanoylglycerol ⇌ 24 CMP + 24 H+ + Isohexadecanoyllipoteichoic acid (n=24), linked, unsubstituted | cytosol | 2.7.8.12 | ERR2221267.contigs.RAST.CDS.2063 | -
Isohexadecanoyl-lipoteichoic acid synthesis n=24 linked glucose substituted | Isohexadecanoyllipoteichoic acid (n=24), linked, unsubstituted + 24 UDPglucose ⇌ 24 H+ + Isohexadecanoyllipoteichoic acid (n=24), linked, glucose substituted + 24 UDP | cytosol | - | ERR2221267.contigs.RAST.CDS.2168 or ERR2221267.contigs.RAST.CDS.2548 | -
isohexadecanoyl-lipoteichoic acid synthesis (n=24), linked, N-acetylglucosamine substituted | Isohexadecanoyllipoteichoic acid (n=24), linked, unsubstituted + 24 UDP-N-acetyl-alpha-D-glucosamine(2-) ⇌ 24 H+ + Isohexadecanoyllipoteichoic acid (n=24), linked, N-acetyl-D-glucosamine + 24 UDP | cytosol | 2.7.8.- | ERR2221267.contigs.RAST.CDS.92 | -
isoheptadecanoyl-lipoteichoic acid synthesis (n=24), linked, unsubstituted | 24 CDPglycerol + Diglucosyl-1,2 diisoheptadecanoylglycerol ⇌ 24 CMP + 24 H+ + Isoheptadecanoyllipoteichoic acid (n=24), linked, unsubstituted | cytosol | 2.7.8.12 | ERR2221267.contigs.RAST.CDS.2063 | -
Isoheptadecanoyl-lipoteichoic acid synthesis n=24 linked glucose substituted | Isoheptadecanoyllipoteichoic acid (n=24), linked, unsubstituted + 24 UDPglucose ⇌ 24 H+ + Isoheptadecanoyllipoteichoic acid (n=24), linked, glucose substituted + 24 UDP | cytosol | - | ERR2221267.contigs.RAST.CDS.2168 or ERR2221267.contigs.RAST.CDS.2548 | -
isoheptadecanoyl-lipoteichoic acid synthesis (n=24), linked, N-acetylglucosamine substituted | Isoheptadecanoyllipoteichoic acid (n=24), linked, unsubstituted + 24 UDP-N-acetyl-alpha-D-glucosamine(2-) ⇌ 24 H+ + Isoheptadecanoyllipoteichoic acid (n=24), linked, N-acetyl-D-glucosamine + 24 UDP | cytosol | 2.7.8.- | ERR2221267.contigs.RAST.CDS.92 | -
UDP-N-acetylenolpyruvoylglucosamine reductase | H+ + NADPH + UDP-N-acetyl-3-O-(1-carboxyvinyl)-D-glucosamine → NADP+ + UDP-N-acetylmuramate | cytosol | 1.1.1.158 | ERR2221267.contigs.RAST.CDS.4239 | -
UDP-N-acetylmuramoyl-L-alanine synthetase | L-alanine + ATP + UDP-N-acetylmuramate → ADP + H+ + phosphate + UDP-N-acetylmuramoyl-L-alanine | cytosol | 6.3.2.8 | ERR2221267.contigs.RAST.CDS.1249 | -
UDP-N-acetylmuramoyl-L-alanyl-D-glutamate synthetase | ATP + D-Glutamate + UDP-N-acetylmuramoyl-L-alanine → ADP + H+ + phosphate + UDP-N-acetylmuramoyl-L-alanyl-D-glutamate | cytosol | 6.3.2.9 | ERR2221267.contigs.RAST.CDS.1252 | -
UDP-N-acetylmuramoyl-L-alanyl-D-glutamyl-meso-2,6-diaminopimelate synthetase | meso-2,6-Diaminoheptanedioate + ATP + UDP-N-acetylmuramoyl-L-alanyl-D-glutamate → ADP + H+ + phosphate + UDP-N-acetylmuramoyl-L-alanyl-D-gamma-glutamyl-meso-2,6-diaminopimelate | cytosol | 6.3.2.13 | ERR2221267.contigs.RAST.CDS.1254 | -
UDP-N-acetylmuramoyl-L-alanyl-D-glutamyl-meso-2,6-diaminopimeloyl-D-alanyl-D-alanine synthetase | D-Alanyl-D-alanine + ATP + UDP-N-acetylmuramoyl-L-alanyl-D-gamma-glutamyl-meso-2,6-diaminopimelate → ADP + H+ + phosphate + UDP-N-acetylmuramoyl-L-alanyl-D-glutamyl-meso-2,6-diaminopimeloyl-D-alanyl-D-alanine | cytosol | 6.3.2.15 | - | -
phospho-N-acetylmuramoyl-pentapeptide-transferase (meso-2,6-diaminopimelate) | Undecaprenyl phosphate + UDP-N-acetylmuramoyl-L-alanyl-D-glutamyl-meso-2,6-diaminopimeloyl-D-alanyl-D-alanine → Undecaprenyl-diphospho-N-acetylmuramoyl-L-alanyl-D-glutamyl-meso-2,6-diaminopimeloyl-D-alanyl-D-alanine + UMP | cytosol | 2.7.8.13 | ERR2221267.contigs.RAST.CDS.1253 | -
UDP-N-acetylglucosamine-N-acetylmuramyl-(pentapeptide)pyrophosphoryl-undecaprenol N-acetylglucosamine transferase | UDP-N-acetyl-alpha-D-glucosamine(2-) + Undecaprenyl-diphospho-N-acetylmuramoyl-L-alanyl-D-glutamyl-meso-2,6-diaminopimeloyl-D-alanyl-D-alanine → H+ + Undecaprenyl-diphospho-N-acetylmuramoyl-(N-acetylglucosamine)-L-ala-D-glu-meso-2,6-diaminopimeloyl-D-ala-D-ala + UDP | cytosol | 2.4.1.227 | ERR2221267.contigs.RAST.CDS.1250 | -
glutamine synthetase (uaagmda) | ATP + Ammonium + Undecaprenyl-diphospho-N-acetylmuramoyl-(N-acetylglucosamine)-L-ala-D-glu-meso-2,6-diaminopimeloyl-D-ala-D-ala → ADP + H+ + phosphate + Undecaprenyl-diphospho-N-acetylmuramoyl-(N-acetylglucosamine)-L-alanyl-D-glutaminyl-meso-2,6-diaminopimeloyl-D-alanyl-D-alanine | cytosol | 6.3.1.2 | ERR2221267.contigs.RAST.CDS.3843 | -
Peptidoglycan subunit synthesis | Peptidoglycan polymer (n-1 subunits) + H+ + Undecaprenyl-diphospho-N-acetylmuramoyl-(N-acetylglucosamine)-L-ala-D-glu-meso-2,6-diaminopimeloyl-D-ala-D-ala → Peptidoglycan polymer (n subunits) + CO2 + Undecaprenyl diphosphate | cytosol | - | - | -
undecaprenyl-diphosphatase | H2O + Undecaprenyl diphosphate → H+ + phosphate + Undecaprenyl phosphate | cytosol | 3.6.1.27 | ERR2221267.contigs.RAST.CDS.3221 | -
UDP-N-acetylglucosamine:undecaprenylphosphate N-acetylglucosamine -1-phosphate transferase | UDP-N-acetyl-alpha-D-glucosamine(2-) + Undecaprenyl phosphate → UMP + Undecaprenyl diphospho N-acetyl-glucosamine | cytosol | 2.7.8.33 | ERR2221267.contigs.RAST.CDS.92 | -
phospho-N-acetylmuramoyl-pentapeptide-transferase (gamma-glutamate) | UDP-N-acetylmuramoyl-L-alanyl-gamma-D-glutamyl-L-lysyl-D-alanyl-D-alanine + Undecaprenyl phosphate → Undecaprenyl-diphospho-N-acetylmuramoyl-L-alanyl-gamma-D-glutamyl-L-lysyl-D-alanyl-D-alanine + UMP | cytosol | 2.7.8.13 | ERR2221267.contigs.RAST.CDS.1253 | -
UDP-N-acetylglucosamine-N-acetylmuramyl-(pentapeptide)pyrophosphoryl-undecaprenol N-acetylglucosamine transferase | Undecaprenyl-diphospho-N-acetylmuramoyl-L-alanyl-gamma-D-glutamyl-L-lysyl-D-alanyl-D-alanine + UDP-N-acetyl-alpha-D-glucosamine(2-) → H+ + Undecaprenyl-diphospho-N-acetylmuramoyl-(N-acetylglucosamine)-L-alanyl-gamma-D-glutamyl-L-lysyl-D-alanyl-D-alanine + UDP | cytosol | 2.4.1.227 | ERR2221267.contigs.RAST.CDS.1250 | -
glutamine synthetase (uaaGgla) | ATP + Ammonium + Undecaprenyl-diphospho-N-acetylmuramoyl-(N-acetylglucosamine)-L-alanyl-gamma-D-glutamyl-L-lysyl-D-alanyl-D-alanine → ADP + H+ + phosphate + Undecaprenyl-diphospho-N-acetylmuramoyl-(N-acetylglucosamine)-L-alanyl-D-isoglutaminyl-L-lysyl-D-alanyl-D-alanine | cytosol | 6.3.1.2 | ERR2221267.contigs.RAST.CDS.3843 | -
Undecaprenyl diphosphate synthase | Farnesyl diphosphate + 8 Isopentenyl diphosphate → 8 Diphosphate + Undecaprenyl diphosphate | cytosol | 2.5.1.31 | ERR2221267.contigs.RAST.CDS.1571 or ERR2221267.contigs.RAST.CDS.2601 | -

Genes: ERR2221267.contigs.RAST.CDS.92, ERR2221267.contigs.RAST.CDS.2063, ERR2221267.contigs.RAST.CDS.3843, ERR2221267.contigs.RAST.CDS.1253, ERR2221267.contigs.RAST.CDS.832, ERR2221267.contigs.RAST.CDS.2168, ERR2221267.contigs.RAST.CDS.2548, ERR2221267.contigs.RAST.CDS.4296, ERR2221267.contigs.RAST.CDS.2527, ERR2221267.contigs.RAST.CDS.1254, ERR2221267.contigs.RAST.CDS.1250, ERR2221267.contigs.RAST.CDS.1252, ERR2221267.contigs.RAST.CDS.1249, ERR2221267.contigs.RAST.CDS.4239, ERR2221267.contigs.RAST.CDS.3221, ERR2221267.contigs.RAST.CDS.1571, ERR2221267.contigs.RAST.CDS.2601